One subsystem of Roseibacterium-elongatum (paromita98/RECONSTRUCTION-OF-GENOME-SCALE-METABOLIC-MODEL), a genome-scale metabolic model of Roseicyclus elongatus: 62 reactions and 9 genes.

- H+ + NADH + (2E)-Dodecenoyl-[acp] -> NAD + Dodecanoyl-ACP in the cytosol. Dodecanoyl-[acyl-carrier protein]:malonyl-CoA C-acyltransferase(decarboxylating, oxoacyl- and enoyl-reducing) (EC 1.3.1.9), encoded by NZ_CP004372_1_2339154_2339912 or NZ_CP004372_1_2574531_2573767 or NZ_CP004372_1_564918_566282 or NZ_CP004372_1_686405_685023.
- H+ + Dodecanoyl-ACP + Malonyl-acyl-carrierprotein- -> CO2 + 3-oxotetradecanoyl-acp + ACP in the cytosol. dodecanoyl-[acyl-carrier-protein]:malonyl-[acyl-carrier-protein] C-acyltransferase (decarboxylating) (EC 2.3.1.179, 2.3.1.41), encoded by NZ_CP004372_1_2315392_2316636 or NZ_CP004372_1_2337921_2339135 or NZ_CP004372_1_2444544_2443573 or NZ_CP004372_1_2865011_2863818 or NZ_CP004372_1_564918_566282 or NZ_CP004372_1_686405_685023.
- NADP + HMA <-> H+ + NADPH + 3-oxotetradecanoyl-acp in the cytosol. (3R)-3-Hydroxytetradecanoyl-[acyl-carrier-protein]:NADP+ oxidoreductase (EC 1.1.1.100), encoded by NZ_CP004372_1_2314027_2314761 or NZ_CP004372_1_564918_566282 or NZ_CP004372_1_686405_685023.
- (R)-3-Hydroxybutanoyl-[acyl-carrier protein] -> H2O + But-2-enoyl-[acyl-carrier protein] in the cytosol. (3R)-3-Hydroxybutanoyl-[acyl-carrier-protein] hydro-lyase (EC 4.2.1.59, 4.2.1.58, 4.2.1.60, 4.2.1.61), no gene assigned.
- H+ + NADH + But-2-enoyl-[acyl-carrier protein] -> NAD + Butyryl-ACP in the cytosol. Butyryl-[acyl-carrier protein]:malonyl-CoA C-acyltransferase(decarboxylating, oxoacyl- and enoyl-reducing) (EC 1.3.1.9), encoded by NZ_CP004372_1_2339154_2339912 or NZ_CP004372_1_2574531_2573767 or NZ_CP004372_1_564918_566282 or NZ_CP004372_1_686405_685023.
- H+ + Butyryl-ACP + Malonyl-acyl-carrierprotein- -> CO2 + 3-Oxohexanoyl-[acp] + ACP in the cytosol. butyryl-[acyl-carrier protein]:malonyl-[acyl-carrier-protein] C-acyltransferase (decarboxylating) (EC 2.3.1.179, 2.3.1.41), encoded by NZ_CP004372_1_2315392_2316636 or NZ_CP004372_1_2337921_2339135 or NZ_CP004372_1_2444544_2443573 or NZ_CP004372_1_2865011_2863818 or NZ_CP004372_1_564918_566282 or NZ_CP004372_1_686405_685023.
- NADP + D-3-Hydroxyhexanoyl-[acp] <-> H+ + NADPH + 3-Oxohexanoyl-[acp] in the cytosol. (3R)-3-Hydroxyhexanoyl-[acyl-carrier-protein]:NADP+ oxidoreductase (EC 1.1.1.100), encoded by NZ_CP004372_1_2314027_2314761 or NZ_CP004372_1_564918_566282 or NZ_CP004372_1_686405_685023.
- (R)-3-Hydroxyacyl-[acyl-carrier protein] <-> H2O + But-2-enoyl-[acyl-carrier protein] in the cytosol. 3-hydroxyacyl-[acyl-carrier-protein] dehydratase (n-C4:0) (EC 4.2.1.59, 4.2.1.58, 4.2.1.60, 4.2.1.61), no gene assigned.
- D-3-Hydroxyhexanoyl-[acp] <-> H2O + (2E)-Hexenoyl-[acp] in the cytosol. (3R)-3-Hydroxybutanoyl-[acyl-carrier-protein] hydro-lyase (EC 2.3.1.86), encoded by NZ_CP004372_1_564918_566282 or NZ_CP004372_1_686405_685023.
- H+ + NADH + (2E)-Hexenoyl-[acp] -> NAD + Hexanoyl-ACP in the cytosol. Hexanoyl-[acyl-carrier protein]:malonyl-CoA C-acyltransferase(decarboxylating, oxoacyl- and enoyl-reducing) (EC 1.3.1.9), encoded by NZ_CP004372_1_2339154_2339912 or NZ_CP004372_1_2574531_2573767 or NZ_CP004372_1_564918_566282 or NZ_CP004372_1_686405_685023.
- H+ + Hexanoyl-ACP + Malonyl-acyl-carrierprotein- -> CO2 + 3-oxooctanoyl-acp + ACP in the cytosol. hexanoyl-[acyl-carrier protein]:malonyl-[acyl-carrier-protein] C-acyltransferase (decarboxylating) (EC 2.3.1.179, 2.3.1.41), encoded by NZ_CP004372_1_2315392_2316636 or NZ_CP004372_1_2337921_2339135 or NZ_CP004372_1_2444544_2443573 or NZ_CP004372_1_2865011_2863818 or NZ_CP004372_1_564918_566282 or NZ_CP004372_1_686405_685023.
- NADP + (R)-3-Hydroxyoctanoyl-[acyl-carrier protein] <-> H+ + NADPH + 3-oxooctanoyl-acp in the cytosol. (3R)-3-Hydroxyoctanoyl-[acyl-carrier-protein]:NADP+ oxidoreductase (EC 1.1.1.100), encoded by NZ_CP004372_1_2314027_2314761 or NZ_CP004372_1_564918_566282 or NZ_CP004372_1_686405_685023.
- H+ + NADPH + (2E)-Hexenoyl-[acp] -> NADP + Hexanoyl-ACP in the cytosol. Hexanoyl-[acyl-carrier protein]:oxoacyl- and enoyl-reducing and thioester-hydrolysing) (EC 2.3.1.86, 2.3.1.85), encoded by NZ_CP004372_1_2574531_2573767 or NZ_CP004372_1_564918_566282 or NZ_CP004372_1_686405_685023.
- R-3-hydroxypalmitoyl-acyl-carrierprotein- <-> H2O + (2E)-Hexadecenoyl-[acp] in the cytosol. (3R)-3-Hydroxypalmitoyl-[acyl-carrier-protein] hydro-lyase (EC 2.3.1.86), encoded by NZ_CP004372_1_564918_566282 or NZ_CP004372_1_686405_685023.
- H+ + NADH + (2E)-Hexadecenoyl-[acp] -> NAD + hexadecanoyl-acp in the cytosol. Hexadecanoyl-[acyl-carrier protein]:malonyl-CoA C-acyltransferase(decarboxylating, oxoacyl- and enoyl-reducing) (EC 1.3.1.9), encoded by NZ_CP004372_1_2339154_2339912 or NZ_CP004372_1_2574531_2573767 or NZ_CP004372_1_564918_566282 or NZ_CP004372_1_686405_685023.
- H+ + NADH + (2E)-Hexadecenoyl-[acp] -> NAD + Palmitoyl-ACP in the cytosol. trans hexadecenoyl-[acp] reductase (EC 1.3.1.9), encoded by NZ_CP004372_1_2339154_2339912 or NZ_CP004372_1_2574531_2573767.
- H+ + Malonyl-acyl-carrierprotein- + Palmitoyl-ACP -> CO2 + ACP + 3-Oxooctadecanoyl-[acyl-carrier protein] in the cytosol. 3-oxoacyl-[acyl-carrier-protein] synthase (n-C18:0) (EC 2.3.1.179, 2.3.1.41), encoded by NZ_CP004372_1_2315392_2316636 or NZ_CP004372_1_2337921_2339135 or NZ_CP004372_1_2865011_2863818.
- H+ + NADPH + 3-Oxooctadecanoyl-[acyl-carrier protein] <-> NADP + R-3-Hydroxyoctadecanoyl-acyl-carrierprotein- in the cytosol. 3-oxoacyl-[acyl-carrier-protein] reductase (n-C18:0) (EC 1.1.1.100), encoded by NZ_CP004372_1_2314027_2314761.
- R-3-Hydroxyoctadecanoyl-acyl-carrierprotein- -> H2O + trans-octadec-2-enoyl-[acyl-carrier protein] in the cytosol. 3-hydroxyacyl-[acyl-carrier-protein] dehydratase (n-C18:0) (EC 4.2.1.59, 4.2.1.58, 4.2.1.60, 4.2.1.61), no gene assigned.
- H+ + NADPH + (2E)-Hexadecenoyl-[acp] <-> NADP + Palmitoyl-ACP in the cytosol. trans hexadecenoyl-[acp] reductase (NADPH, B-specific) (EC 1.3.1.10, 1.3.1.104, 1.3.1.39), encoded by NZ_CP004372_1_2574531_2573767.
- (R)-3-Hydroxyoctanoyl-[acyl-carrier protein] -> H2O + (2E)-Octenoyl-[acp] in the cytosol. (3R)-3-Hydroxybutanoyl-[acyl-carrier-protein] hydro-lyase (EC 2.3.1.86), encoded by NZ_CP004372_1_564918_566282 or NZ_CP004372_1_686405_685023.
- H+ + NADH + (2E)-Octenoyl-[acp] -> NAD + Octanoyl-ACP in the cytosol. Octanoyl-[acyl-carrier protein]:malonyl-CoA C-acyltransferase(decarboxylating, oxoacyl- and enoyl-reducing) (EC 1.3.1.9), encoded by NZ_CP004372_1_2339154_2339912 or NZ_CP004372_1_2574531_2573767 or NZ_CP004372_1_564918_566282 or NZ_CP004372_1_686405_685023.
- H+ + Octanoyl-ACP + Malonyl-acyl-carrierprotein- -> CO2 + 3-oxodecanoyl-acp + ACP in the cytosol. Octanoyl-[acyl-carrier protein]:malonyl-[acyl-carrier-protein] C-acyltransferase (decarboxylating) (EC 2.3.1.179, 2.3.1.41), encoded by NZ_CP004372_1_2315392_2316636 or NZ_CP004372_1_2337921_2339135 or NZ_CP004372_1_2444544_2443573 or NZ_CP004372_1_2865011_2863818 or NZ_CP004372_1_564918_566282 or NZ_CP004372_1_686405_685023.
- H+ + NADPH + 3-oxodecanoyl-acp -> NADP + (R)-3-Hydroxydecanoyl-[acyl-carrier protein] in the cytosol. (3R)-3-Hydroxydecanoyl-[acyl-carrier-protein]:NADP+ oxidoreductase (EC 1.1.1.100), encoded by NZ_CP004372_1_2314027_2314761 or NZ_CP004372_1_564918_566282 or NZ_CP004372_1_686405_685023.
- (R)-3-Hydroxydecanoyl-[acyl-carrier protein] <-> H2O + (2E)-Decenoyl-[acp] in the cytosol. (3R)-3-Hydroxybutanoyl-[acyl-carrier-protein] hydro-lyase (EC 2.3.1.86), encoded by NZ_CP004372_1_564918_566282 or NZ_CP004372_1_686405_685023.
- H+ + NADH + (2E)-Decenoyl-[acp] -> NAD + Decanoyl-ACP in the cytosol. Decanoyl-[acyl-carrier protein]:malonyl-CoA C-acyltransferase(decarboxylating, oxoacyl- and enoyl-reducing) (EC 1.3.1.9), encoded by NZ_CP004372_1_2339154_2339912 or NZ_CP004372_1_2574531_2573767 or NZ_CP004372_1_564918_566282 or NZ_CP004372_1_686405_685023.
- H+ + Decanoyl-ACP + Malonyl-acyl-carrierprotein- -> CO2 + 3-oxododecanoyl-acp + ACP in the cytosol. Decanoyl-[acyl-carrier protein]:malonyl-[acyl-carrier-protein] C-acyltransferase (decarboxylating) (EC 2.3.1.179, 2.3.1.41), encoded by NZ_CP004372_1_2315392_2316636 or NZ_CP004372_1_2337921_2339135 or NZ_CP004372_1_2444544_2443573 or NZ_CP004372_1_2865011_2863818 or NZ_CP004372_1_564918_566282 or NZ_CP004372_1_686405_685023.
- NADP + D-3-Hydroxydodecanoyl-[acp] <-> H+ + NADPH + 3-oxododecanoyl-acp in the cytosol. (3R)-3-Hydroxydodecanoyl-[acyl-carrier-protein]:NADP+ oxidoreductase (EC 1.1.1.100), encoded by NZ_CP004372_1_2314027_2314761 or NZ_CP004372_1_564918_566282 or NZ_CP004372_1_686405_685023.
- H+ + NADPH + (2E)-Octenoyl-[acp] -> NADP + Octanoyl-ACP in the cytosol. Octanoyl-[acyl-carrier protein]:malonyl-CoA C-acyltransferase(decarboxylating, oxoacyl- and enoyl-reducing and thioester-hydrolysing) (EC 2.3.1.86, 2.3.1.85), encoded by NZ_CP004372_1_2574531_2573767 or NZ_CP004372_1_564918_566282 or NZ_CP004372_1_686405_685023.
- HMA <-> H2O + (2E)-Tetradecenoyl-[acp] in the cytosol. (3R)-3-Hydroxypalmitoyl-[acyl-carrier-protein] hydro-lyase (EC 2.3.1.86), encoded by NZ_CP004372_1_564918_566282 or NZ_CP004372_1_686405_685023.
- H+ + NADH + (2E)-Tetradecenoyl-[acp] -> NAD + Myristoyl-ACP in the cytosol. Tetradecanoyl-[acyl-carrier protein]:malonyl-CoA C-acyltransferase(decarboxylating, oxoacyl- and enoyl-reducing) (EC 1.3.1.9), encoded by NZ_CP004372_1_2339154_2339912 or NZ_CP004372_1_2574531_2573767 or NZ_CP004372_1_564918_566282 or NZ_CP004372_1_686405_685023.
- H+ + Myristoyl-ACP + Malonyl-acyl-carrierprotein- -> CO2 + 3-oxohexadecanoyl-acp + ACP in the cytosol. Tetradecanoyl-[acyl-carrier protein]:malonyl-[acyl-carrier-protein] C-acyltransferase (decarboxylating) (EC 2.3.1.179, 2.3.1.41), encoded by NZ_CP004372_1_2315392_2316636 or NZ_CP004372_1_2337921_2339135 or NZ_CP004372_1_2444544_2443573 or NZ_CP004372_1_2865011_2863818 or NZ_CP004372_1_564918_566282 or NZ_CP004372_1_686405_685023.
- NADP + R-3-hydroxypalmitoyl-acyl-carrierprotein- <-> H+ + NADPH + 3-oxohexadecanoyl-acp in the cytosol. (3R)-3-Hydroxypalmitoyl-[acyl-carrier-protein]:NADP+ oxidoreductase (EC 1.1.1.100), encoded by NZ_CP004372_1_2314027_2314761 or NZ_CP004372_1_564918_566282 or NZ_CP004372_1_686405_685023.
- NADP + (R)-3-Hydroxybutanoyl-[acyl-carrier protein] <-> H+ + NADPH + Acetoacetyl-ACP in the cytosol. (3R)-3-Hydroxybutanoyl-[acyl-carrier protein]:NADP+ oxidoreductase (EC 1.1.1.100), encoded by NZ_CP004372_1_2314027_2314761 or NZ_CP004372_1_564918_566282 or NZ_CP004372_1_686405_685023.
- H+ + NADPH + (2E)-Dodecenoyl-[acp] -> NADP + Dodecanoyl-ACP in the cytosol. Dodecanoyl-[acyl-carrier protein]: malonyl-CoA C-acyltransferase(decarboxylating, oxoacyl- and enoyl-reducing and thioester-hydrolysing) (EC 2.3.1.86, 2.3.1.85), encoded by NZ_CP004372_1_2574531_2573767 or NZ_CP004372_1_564918_566282 or NZ_CP004372_1_686405_685023.
- H+ + NADH + trans-2,3-Dehydroacyl-[acyl-carrier protein] -> NAD + Acyl-[acyl-carrier protein] in the cytosol. acyl-[acyl-carrier-protein]:NAD+ oxidoreductase (EC 1.3.1.9), encoded by NZ_CP004372_1_2339154_2339912 or NZ_CP004372_1_2574531_2573767.
- H+ + NADPH + trans-2,3-Dehydroacyl-[acyl-carrier protein] -> NADP + Acyl-[acyl-carrier protein] in the cytosol. Acyl-[acyl-carrier protein]:NADP+ oxidoreductase (A-specific) (EC 1.3.1.10, 1.3.1.104, 1.3.1.39), encoded by NZ_CP004372_1_2574531_2573767.
- R-3-hydroxypalmitoyl-acyl-carrierprotein- <-> H2O + 2-Hexadecenoyl-[acyl-carrier protein] in the cytosol. (3R)-3-Hydroxypalmitoyl-[acyl-carrier protein] hydro-lyase (EC 4.2.1.59, 4.2.1.58, 4.2.1.60, 4.2.1.61), no gene assigned.
- H+ + NADH + (2E)-Octadecenoyl-[acp] -> NAD + Stearoyl-[acyl-carrier protein] in the cytosol. rxn07579 (EC 1.3.1.9), encoded by NZ_CP004372_1_2339154_2339912 or NZ_CP004372_1_2574531_2573767.
- H+ + Malonyl-acyl-carrierprotein- + cis-dec-3-enoyl-[acyl-carrier protein] -> CO2 + ACP + 3-oxo-cis-dodec-5-enoyl-[acyl-carrier protein] in the cytosol. 3-oxoacyl-[acyl-carrier-protein] synthase (n-C12:1) (EC 2.3.1.179, 2.3.1.41), encoded by NZ_CP004372_1_2315392_2316636 or NZ_CP004372_1_2337921_2339135 or NZ_CP004372_1_2865011_2863818.
- H+ + NADPH + 3-oxo-cis-dodec-5-enoyl-[acyl-carrier protein] <-> NADP + (R)-3-hydroxy-cis-dodec-5-enoyl-[acyl-carrier protein] in the cytosol. 3-oxoacyl-[acyl-carrier-protein] reductase (n-C12:1) (EC 1.1.1.100), encoded by NZ_CP004372_1_2314027_2314761.
- (R)-3-hydroxy-cis-dodec-5-enoyl-[acyl-carrier protein] -> H2O + trans-3-cis-5-dodecenoyl-[acyl-carrier protein] in the cytosol. 3-hydroxyacyl-[acyl-carrier-protein] dehydratase (n-C12:1) (EC 4.2.1.59, 4.2.1.58, 4.2.1.60, 4.2.1.61), no gene assigned.
- H+ + NADH + trans-3-cis-5-dodecenoyl-[acyl-carrier protein] <-> NAD + cis-dodec-5-enoyl-[acyl-carrier protein] in the cytosol. enoyl-[acyl-carrier-protein] reductase (NADH) (n-C12:1) (EC 1.3.1.9), encoded by NZ_CP004372_1_2339154_2339912 or NZ_CP004372_1_2574531_2573767.
- H+ + Malonyl-acyl-carrierprotein- + cis-dodec-5-enoyl-[acyl-carrier protein] -> CO2 + ACP + 3-oxo-cis-myristol-7-eoyl-[acyl-carrier protein] in the cytosol. 3-oxoacyl-[acyl-carrier-protein] synthase (n-C14:1) (EC 2.3.1.179, 2.3.1.41), encoded by NZ_CP004372_1_2315392_2316636 or NZ_CP004372_1_2337921_2339135 or NZ_CP004372_1_2865011_2863818.
- H+ + NADPH + 3-oxo-cis-myristol-7-eoyl-[acyl-carrier protein] <-> NADP + (R)-3-hydroxy-cis-myristol-7-eoyl-[acyl-carrier protein] in the cytosol. 3-oxoacyl-[acyl-carrier-protein] reductase (n-C14:1) (EC 1.1.1.100), encoded by NZ_CP004372_1_2314027_2314761.
- (R)-3-hydroxy-cis-myristol-7-eoyl-[acyl-carrier protein] -> H2O + trans-3-cis-7-myristoleoyl-[acyl-carrier protein] in the cytosol. 3-hydroxyacyl-[acyl-carrier-protein] dehydratase (n-C14:1) (EC 4.2.1.59, 4.2.1.58, 4.2.1.60, 4.2.1.61), no gene assigned.
- H+ + NADH + trans-3-cis-7-myristoleoyl-[acyl-carrier protein] <-> NAD + Tetradecenoyl-ACP in the cytosol. enoyl-[acyl-carrier-protein] reductase (NADH) (n-C14:1) (EC 1.3.1.9), encoded by NZ_CP004372_1_2339154_2339912 or NZ_CP004372_1_2574531_2573767.
- H+ + Malonyl-acyl-carrierprotein- + Tetradecenoyl-ACP -> CO2 + ACP + 3-oxo-cis-palm-9-eoyl-[acyl-carrier protein] in the cytosol. 3-oxoacyl-[acyl-carrier-protein] synthase (n-C16:1) (EC 2.3.1.179, 2.3.1.41), encoded by NZ_CP004372_1_2315392_2316636 or NZ_CP004372_1_2337921_2339135 or NZ_CP004372_1_2865011_2863818.
- H+ + NADPH + 3-oxo-cis-palm-9-eoyl-[acyl-carrier protein] <-> NADP + (R)-3-hydroxy-cis-palm-9-eoyl-[acyl-carrier protein] in the cytosol. 3-oxoacyl-[acyl-carrier-protein] reductase (n-C16:1) (EC 1.1.1.100), encoded by NZ_CP004372_1_2314027_2314761.
- (R)-3-hydroxy-cis-palm-9-eoyl-[acyl-carrier protein] -> H2O + trans-3-cis-9-palmitoleoyl-[acyl-carrier protein] in the cytosol. 3-hydroxyacyl-[acyl-carrier-protein] dehydratase (n-C16:1) (EC 4.2.1.59, 4.2.1.58, 4.2.1.60, 4.2.1.61), no gene assigned.
- H+ + NADH + trans-3-cis-9-palmitoleoyl-[acyl-carrier protein] <-> NAD + Hexadecenoyl-ACP in the cytosol. enoyl-[acyl-carrier-protein] reductase (NADH) (n-C16:1) (EC 1.3.1.9), encoded by NZ_CP004372_1_2339154_2339912 or NZ_CP004372_1_2574531_2573767.
- H+ + Malonyl-acyl-carrierprotein- + Hexadecenoyl-ACP -> CO2 + ACP + 3-oxo-cis-vacc-11-enoyl-[acyl-carrier protein] in the cytosol. 3-oxoacyl-[acyl-carrier-protein] synthase (n-C18:1) (EC 2.3.1.179, 2.3.1.41), encoded by NZ_CP004372_1_2315392_2316636 or NZ_CP004372_1_2337921_2339135 or NZ_CP004372_1_2865011_2863818.
- H+ + NADPH + 3-oxo-cis-vacc-11-enoyl-[acyl-carrier protein] <-> NADP + (R)-3-hydroxy-cis-vacc-11-enoyl-[acyl-carrier protein] in the cytosol. 3-oxoacyl-[acyl-carrier-protein] reductase (n-C18:1) (EC 1.1.1.100), encoded by NZ_CP004372_1_2314027_2314761.
- (R)-3-hydroxy-cis-vacc-11-enoyl-[acyl-carrier protein] -> H2O + trans-3-cis-11-vacceoyl-[acyl-carrier protein] in the cytosol. 3-hydroxyacyl-[acyl-carrier-protein] dehydratase (n-C18:1) (EC 4.2.1.59, 4.2.1.58, 4.2.1.60, 4.2.1.61), no gene assigned.
- H+ + NADH + trans-3-cis-11-vacceoyl-[acyl-carrier protein] <-> NAD + Octadecenoyl-ACP in the cytosol. enoyl-[acyl-carrier-protein] reductase (NADH) (n-C18:1) (EC 1.3.1.9), encoded by NZ_CP004372_1_2339154_2339912 or NZ_CP004372_1_2574531_2573767.
- 12 H+ + 8 NADPH + 4 Malonyl-acyl-carrierprotein- + Iso-C6:0 ACP -> 4 H2O + 4 CO2 + 8 NADP + 4 ACP + Iso-C14:0 ACP in the cytosol. b-ketoacyl synthetase (Iso-C14:0) (EC 2.3.1.179, 2.3.1.41), encoded by NZ_CP004372_1_2315392_2316636 or NZ_CP004372_1_2337921_2339135 or NZ_CP004372_1_2865011_2863818.
- 12 H+ + 8 NADPH + 4 Malonyl-acyl-carrierprotein- + Iso-C7:0 ACP -> 4 H2O + 4 CO2 + 8 NADP + 4 ACP + iso-C15:0 ACP in the cytosol. b-ketoacyl synthetase (Iso-C15:0) (EC 2.3.1.179, 2.3.1.41), encoded by NZ_CP004372_1_2315392_2316636 or NZ_CP004372_1_2337921_2339135 or NZ_CP004372_1_2865011_2863818.
- 15 H+ + 10 NADPH + 5 Malonyl-acyl-carrierprotein- + Fatty Acid (n-C5:0 ACP) -> 5 H2O + 5 CO2 + 10 NADP + 5 ACP + pentadecanoyl-ACP (n-C15:0ACP) in the cytosol. b-ketoacyl synthetase (C15:0) (EC 2.3.1.179, 2.3.1.41), encoded by NZ_CP004372_1_2315392_2316636 or NZ_CP004372_1_2337921_2339135 or NZ_CP004372_1_2865011_2863818.
- 15 H+ + 10 NADPH + 5 Malonyl-acyl-carrierprotein- + Iso-C6:0 ACP -> 5 H2O + 5 CO2 + 10 NADP + 5 ACP + Iso-C16:0 ACP in the cytosol. b-ketoacyl synthetase (Iso-C16:0) (EC 2.3.1.179, 2.3.1.41), encoded by NZ_CP004372_1_2315392_2316636 or NZ_CP004372_1_2337921_2339135 or NZ_CP004372_1_2865011_2863818.
- 18 H+ + 12 NADPH + 6 Malonyl-acyl-carrierprotein- + Fatty Acid (n-C5:0 ACP) -> 6 H2O + 6 CO2 + 12 NADP + 6 ACP + heptadecanoyl-ACP (n-C17:0ACP) in the cytosol. b-ketoacyl synthetase (C17:0) (EC 2.3.1.179, 2.3.1.41), encoded by NZ_CP004372_1_2315392_2316636 or NZ_CP004372_1_2337921_2339135 or NZ_CP004372_1_2865011_2863818.
- H+ + Malonyl-acyl-carrierprotein- -> CO2 + Acetyl-ACP in the cytosol. MALONYL-ACPDECARBOX-RXN (EC 2.3.1.179, 2.3.1.41), encoded by NZ_CP004372_1_2315392_2316636 or NZ_CP004372_1_2337921_2339135 or NZ_CP004372_1_2865011_2863818.
- H+ + Malonyl-acyl-carrierprotein- + Acetyl-ACP -> CO2 + Acetoacetyl-ACP + ACP in the cytosol. Acyl-[acyl-carrier-protein]:malonyl-[acyl-carrier-protein] C-acyltransferase (decarboxylating) (EC 2.3.1.179, 2.3.1.41), encoded by NZ_CP004372_1_2315392_2316636 or NZ_CP004372_1_2337921_2339135 or NZ_CP004372_1_2444544_2443573 or NZ_CP004372_1_2865011_2863818 or NZ_CP004372_1_564918_566282 or NZ_CP004372_1_686405_685023.

Subsystem: fatty acid elongation -- saturated